AGORA2 Streptococcus pneumoniae GA08825: Transport, extracellular
Organism: Streptococcus pneumoniae GA08825
137 reactions and 117 genes.

1. 4-aminobenzoic acid transport via proton symport (4ABZt2)
   4-Aminobenzoate [extracellular space] + H+ [extracellular space] => 4-Aminobenzoate [cytosol] + H+ [cytosol]

2. Acetaldehyde Reversible Transport (ACALDt)
   Acetaldehyde [extracellular space] <=> Acetaldehyde [cytosol]

3. N-acetylglucosamine transport via proton symport irreversible (ACGAMt2)
   N-acetyl-D-glucosamine [extracellular space] + H+ [extracellular space] => N-acetyl-D-glucosamine [cytosol] + H+ [cytosol]

4. N-Acetyl-D-glucosamine transport via PEP:Pyr PTS (ACGApts), EC 2.7.1.69
   N-acetyl-D-glucosamine [extracellular space] + Phosphoenolpyruvate [cytosol] => N-acetyl-D-glucosamine 6-phosphate(2-) [cytosol] + Pyruvate [cytosol]
   Genes: CN82_RS0103030 and CN82_RS0103030 and unknown gene and CN82_RS08540

5. N-acetylneuraminic acid uptake via ABC transporter (ACNAMabc)
   N-acetylneuraminate [extracellular space] + ATP [cytosol] + H2O [cytosol] => N-acetylneuraminate [cytosol] + ADP [cytosol] + H+ [cytosol] + phosphate [cytosol]

6. acetate transporter (ACtr)
   Acetate [extracellular space] <=> Acetate [cytosol]

7. adenine transport in via proton symport (ADEt2)
   Adenine [extracellular space] + H+ [extracellular space] => Adenine [cytosol] + H+ [cytosol]

8. L-alanyl-L-aspartate transport via ABC system (ALAASPabc)
   L-alanyl-L-aspartate [extracellular space] + ATP [cytosol] + H2O [cytosol] => ADP [cytosol] + L-alanyl-L-aspartate [cytosol] + H+ [cytosol] + phosphate [cytosol]
   Genes: CN82_RS11550 or CN82_RS11560 or CN82_RS11555 or (CN82_RS07075 or CN82_RS04975 or CN82_RS14015 or CN82_RS11570 or CN82_RS09895)

9. L-alanyl-L-glutamine transport via ABC system (ALAGLNabc)
   L-alanyl-L-glutamine [extracellular space] + ATP [cytosol] + H2O [cytosol] => ADP [cytosol] + L-alanyl-L-glutamine [cytosol] + H+ [cytosol] + phosphate [cytosol]
   Genes: CN82_RS11550 or CN82_RS11560 or CN82_RS11555 or (CN82_RS14015 or CN82_RS09895 or CN82_RS11570 or CN82_RS04975 or CN82_RS07075)

10. L-alanyl-L-glutamate transport via ABC system (ALAGLUabc)
   L-alanyl-L-glutamate [extracellular space] + ATP [cytosol] + H2O [cytosol] => ADP [cytosol] + L-alanyl-L-glutamate [cytosol] + H+ [cytosol] + phosphate [cytosol]
   Genes: CN82_RS11550 or CN82_RS11560 or CN82_RS11555 or (CN82_RS09895 or CN82_RS11570 or CN82_RS14015 or CN82_RS04975 or CN82_RS07075)

11. L-alanylglycine transport via ABC system (ALAGLYabc)
   L-alanylglycine [extracellular space] + ATP [cytosol] + H2O [cytosol] => ADP [cytosol] + L-alanylglycine [cytosol] + H+ [cytosol] + phosphate [cytosol]
   Genes: CN82_RS11550 or CN82_RS11560 or CN82_RS11555 or (CN82_RS07075 or CN82_RS04975 or CN82_RS14015 or CN82_RS11570 or CN82_RS09895)

12. L-alanyl-L-histidine transport via ABC system (ALAHISabc)
   L-alanyl-L-histidine [extracellular space] + ATP [cytosol] + H2O [cytosol] => ADP [cytosol] + L-alanyl-L-histidine [cytosol] + H+ [cytosol] + phosphate [cytosol]
   Genes: CN82_RS11550 or CN82_RS11560 or CN82_RS11555 or (CN82_RS14015 or CN82_RS09895 or CN82_RS11570 or CN82_RS04975 or CN82_RS07075)

13. L-alanyl-L-leucine transport via ABC system (ALALEUabc)
   L-alanyl-L-leucine [extracellular space] + ATP [cytosol] + H2O [cytosol] => ADP [cytosol] + L-alanyl-L-leucine [cytosol] + H+ [cytosol] + phosphate [cytosol]
   Genes: CN82_RS11550 or CN82_RS11560 or CN82_RS11555 or (CN82_RS09895 or CN82_RS11570 or CN82_RS14015 or CN82_RS07075 or CN82_RS04975)

14. L-alanyl-L-threonine transport via ABC system (ALATHRabc)
   L-alanyl-L-threonine [extracellular space] + ATP [cytosol] + H2O [cytosol] => ADP [cytosol] + L-alanyl-L-threonine [cytosol] + H+ [cytosol] + phosphate [cytosol]
   Genes: CN82_RS11550 or CN82_RS11560 or CN82_RS11555 or (CN82_RS14015 or CN82_RS09895 or CN82_RS11570 or CN82_RS04975 or CN82_RS07075)

15. L-Alanine Reversible Transport via Proton Symport (ALAt2r)
   L-alanine [extracellular space] + H+ [extracellular space] <=> L-alanine [cytosol] + H+ [cytosol]

16. arbutin transport via PEP:Pyr PTS (ARBTpts)
   Arbutin [extracellular space] + Phosphoenolpyruvate [cytosol] => Arbutin 6-phosphate [cytosol] + Pyruvate [cytosol]
   Genes: CN82_RS05855 and CN82_RS05855 and unknown gene and CN82_RS08540 and CN82_RS05855

17. L-arabinose transport via ABC system (ARBabc), EC 3.6.3.17
   L-arabinose [extracellular space] + ATP [cytosol] + H2O [cytosol] => ADP [cytosol] + L-arabinose [cytosol] + H+ [cytosol] + phosphate [cytosol]
   Genes: (CN82_RS11600 and (CN82_RS11135 or CN82_RS11590) and (CN82_RS11595 or CN82_RS03650)) or CN82_RS10170

18. L-arginine transport via ABC system (ARGabc), EC 3.6.3.21
   L-arginine [extracellular space] + ATP [cytosol] + H2O [cytosol] => ADP [cytosol] + L-arginine [cytosol] + H+ [cytosol] + phosphate [cytosol]
   Genes: 1069628.3.792_30.peg

19. Y+Lat2 Utilized Transport (r1667)
   L-arginine [extracellular space] + Ornithine [cytosol] <=> L-arginine [cytosol] + Ornithine [extracellular space]
   Genes: 1069628.3.2054.peg

20. L arginine transport in via proton symport (ARGt2)
   L-arginine [extracellular space] + H+ [extracellular space] => L-arginine [cytosol] + H+ [cytosol]

21. L-asparagine reversible transport via proton symport (ASNt2r)
   L-asparagine [extracellular space] + H+ [extracellular space] <=> L-asparagine [cytosol] + H+ [cytosol]

22. L-aspartate reversible transport via proton symport (ASPt2r)
   L-aspartate [extracellular space] + H+ [extracellular space] <=> L-aspartate [cytosol] + H+ [cytosol]

23. Biotin transport via ABC system (BTNabc)
   ATP [cytosol] + Biotin [extracellular space] + H2O [cytosol] => ADP [cytosol] + Biotin [cytosol] + H+ [cytosol] + phosphate [cytosol]
   Genes: 1069628.3.754_16.peg

24. Calcium transport via proton antiport, irreversible (CAt4i)
   calcium(2+) [extracellular space] + H+ [cytosol] => calcium(2+) [cytosol] + H+ [extracellular space]

25. cadmium transport out via ABC system (CD2abc1), EC 3.6.3.3, 3.6.3.46
   ATP [cytosol] + Cadmium [cytosol] + H2O [cytosol] => ADP [cytosol] + Cadmium [extracellular space] + H+ [cytosol] + phosphate [cytosol]
   Genes: CN82_RS12910 or CN82_RS06510

26. cadmium transport out via antiport, reversible (CD2t6r)
   Cadmium [cytosol] + H+ [extracellular space] + potassium [extracellular space] <=> Cadmium [extracellular space] + H+ [cytosol] + potassium [cytosol]
   Genes: CN82_RS11390

27. potassium transport via uniport reversible (facilitated diffusion) (Kt1r)
   potassium [extracellular space] <=> potassium [cytosol]

28. potassium proton antiporter irreversible (Kt3)
   H+ [extracellular space] + potassium [cytosol] => H+ [cytosol] + potassium [extracellular space]
   Genes: (CN82_RS03590 or CN82_RS05450) or (CN82_RS03595 or CN82_RS05455)

29. Zinc transport out via antiport (ZN2t4)
   H+ [extracellular space] + potassium [extracellular space] + Zinc [cytosol] <=> H+ [cytosol] + potassium [cytosol] + Zinc [extracellular space]
   Genes: CN82_RS11390

30. zinc transport via ABC system (ZNabc), EC 3.6.3.5
   ATP [cytosol] + H2O [cytosol] + Zinc [extracellular space] => ADP [cytosol] + H+ [cytosol] + phosphate [cytosol] + Zinc [cytosol]
   Genes: CN82_RS13260 and unknown gene and CN82_RS13255

31. cellobiose transport via PEPPyr PTS (CELBpts)
   cellobiose [extracellular space] + Phosphoenolpyruvate [cytosol] => 6-Phospho-beta-D-glucosyl-(1,4)-D-glucose [cytosol] + Pyruvate [cytosol]
   Genes: ((CN82_RS12445 or CN82_RS04765 or CN82_RS05425 or CN82_RS04460) and (CN82_RS12455 or CN82_RS04755 or CN82_RS04450)) or (CN82_RS04455 or CN82_RS04745 or CN82_RS12450)

32. L-cysteinylglycine transport via ABC system (CGLYabc)
   ATP [cytosol] + L-cysteinylglycine [extracellular space] + H2O [cytosol] => ADP [cytosol] + L-cysteinylglycine [cytosol] + H+ [cytosol] + phosphate [cytosol]
   Genes: CN82_RS11550 or CN82_RS11560 or CN82_RS11555 or (CN82_RS09895 or CN82_RS11570 or CN82_RS14015 or CN82_RS04975 or CN82_RS07075)

33. CO2 Transporter via Diffusion (CO2t)
   CO2 [extracellular space] <=> CO2 [cytosol]

34. cobalt transport in/out via permease (no H+) (COBALTt5)
   Co2+ [cytosol] <=> Co2+ [extracellular space]
   Genes: CN82_RS04105 or CN82_RS10990

35. L-cysteine transport via ABC system (CYSabc), EC 3.6.3.21
   ATP [cytosol] + L-cysteine [extracellular space] + H2O [cytosol] => ADP [cytosol] + L-cysteine [cytosol] + H+ [cytosol] + phosphate [cytosol]
   Genes: 1069628.3.145_19.peg or 1069628.3.597_19.peg

36. M-diaminopimelic acid ABC transport (DAPabc)
   meso-2,6-Diaminoheptanedioate [extracellular space] + ATP [cytosol] + H2O [cytosol] => meso-2,6-Diaminoheptanedioate [cytosol] + ADP [cytosol] + H+ [cytosol] + phosphate [cytosol]

37. Gemcitabine (2,2-difluorodeoxycytidine) Purine nucleoside ABC transporter (DFDCYTDabc)
   ATP [cytosol] + Gemcitabine [extracellular space] + H2O [cytosol] => ADP [cytosol] + Gemcitabine [cytosol] + H+ [cytosol] + phosphate [cytosol]
   Genes: 1069628.3.814_23.peg or 1069628.3.815_24.peg or 1069628.3.816_25.peg

38. 2,2-Difluorodeoxyuridine export (DFDURIte)
   2,2-Difluorodeoxyuridine [cytosol] => 2,2-Difluorodeoxyuridine [extracellular space]
   Genes: 1069628.3.814_23.peg or 1069628.3.815_24.peg or 1069628.3.816_25.peg

39. ethanol reversible transport via proton symport (ETOHt2r)
   Ethanol [extracellular space] + H+ [extracellular space] <=> Ethanol [cytosol] + H+ [cytosol]

40. iron (II) transport via ABC system (FE2abc)
   ATP [cytosol] + Fe2+ [extracellular space] + H2O [cytosol] => ADP [cytosol] + Fe2+ [cytosol] + H+ [cytosol] + phosphate [cytosol]

41. iron (III) transport via ABC system (FE3abc), EC 3.6.3.30
   ATP [cytosol] + Fe3+ [extracellular space] + H2O [cytosol] => ADP [cytosol] + Fe3+ [cytosol] + H+ [cytosol] + phosphate [cytosol]

42. Folate Transport by ABCa11 (FOLABCCte)
   ATP [cytosol] + Folate [cytosol] + H2O [cytosol] => ADP [cytosol] + Folate [extracellular space] + H+ [cytosol] + phosphate [cytosol]
   Genes: 1069628.3.2128_27.peg

43. formate transport via diffusion (FORt)
   Formate [extracellular space] <=> Formate [cytosol]

44. D-fructose transport via PEP:Pyr PTS (FRUpts)
   D-Fructose [extracellular space] + Phosphoenolpyruvate [cytosol] => D-Fructose 1-phosphate [cytosol] + Pyruvate [cytosol]
   Genes: (CN82_RS07190 or CN82_RS10330) and unknown gene and CN82_RS08540 and (CN82_RS07190 or CN82_RS10330) and (CN82_RS07190 or CN82_RS10330)

45. Transport of D-Fructose via Uniport (FRUt1r)
   D-Fructose [extracellular space] <=> D-Fructose [cytosol]

46. Galactitol transport via PEP:Pyr PTS (GALTpts)
   galactitol [extracellular space] + Phosphoenolpyruvate [cytosol] => Galactitol 1-phosphate [cytosol] + Pyruvate [cytosol]
   Genes: unknown genes and CN82_RS08540

47. D-galactose transport via ABC system (GALabc), EC 3.6.3.17
   ATP [cytosol] + D-Galactose [extracellular space] + H2O [cytosol] => ADP [cytosol] + D-Galactose [cytosol] + H+ [cytosol] + phosphate [cytosol]

48. D-glucosamine transport via PEP:Pyr PTS (GAMpts)
   D-Glucosamine [extracellular space] + Phosphoenolpyruvate [cytosol] => D-Glucosamine 6-phosphate [cytosol] + Pyruvate [cytosol]
   Genes: CN82_RS08540 and unknown gene

49. Glycoaldehydye reversible transport (GCALDt)
   glycolaldehyde [extracellular space] <=> glycolaldehyde [cytosol]

50. glucuronate transport in via proton symport (GLCURt2r)
   D-glucuronate [extracellular space] + H+ [extracellular space] <=> D-glucuronate [cytosol] + H+ [cytosol]

51. D-glucose transport via ABC system (GLCabc), EC 3.6.3.17
   ATP [cytosol] + D-glucose [extracellular space] + H2O [cytosol] => ADP [cytosol] + D-glucose [cytosol] + H+ [cytosol] + phosphate [cytosol]
   Genes: ((CN82_RS11590 or CN82_RS11135) and (CN82_RS11595 or CN82_RS03650) and CN82_RS11600) or CN82_RS10170

52. D-glucose transport via PEP:Pyr PTS (GLCpts)
   D-glucose [extracellular space] + Phosphoenolpyruvate [cytosol] => D-Glucose 6-phosphate [cytosol] + Pyruvate [cytosol]
   Genes: unknown genes and CN82_RS08540) or (CN82_RS06635 and CN82_RS06635)

53. L-glutamate transport via proton symport, reversible (GLUt2r)
   L-glutamate [extracellular space] + H+ [extracellular space] <=> L-glutamate [cytosol] + H+ [cytosol]

54. Glycyl-L-asparagine transport via ABC system (GLYASNabc)
   ATP [cytosol] + Glycyl-L-asparagine [extracellular space] + H2O [cytosol] => ADP [cytosol] + Glycyl-L-asparagine [cytosol] + H+ [cytosol] + phosphate [cytosol]
   Genes: CN82_RS11550 or CN82_RS11560 or CN82_RS11555 or (CN82_RS04975 or CN82_RS07075 or CN82_RS11570 or CN82_RS09895 or CN82_RS14015)

55. Glycyl-L-aspartate transport via ABC system (GLYASPabc)
   ATP [cytosol] + Glycyl-L-aspartate [extracellular space] + H2O [cytosol] => ADP [cytosol] + Glycyl-L-aspartate [cytosol] + H+ [cytosol] + phosphate [cytosol]
   Genes: CN82_RS11550 or CN82_RS11560 or CN82_RS11555 or (CN82_RS04975 or CN82_RS07075 or CN82_RS14015 or CN82_RS11570 or CN82_RS09895)

56. Glycine betaine transport via ABC system (GLYBabc)
   ATP [cytosol] + glycine betaine [extracellular space] + H2O [cytosol] => ADP [cytosol] + glycine betaine [cytosol] + H+ [cytosol] + phosphate [cytosol]
   Genes: CN82_RS11410 or CN82_RS11405

57. Gly-Cys ABC transporter (GLYCYSabc)
   ATP [cytosol] + Gly-Cys [extracellular space] + H2O [cytosol] => ADP [cytosol] + Gly-Cys [cytosol] + H+ [cytosol] + phosphate [cytosol]
   Genes: CN82_RS11550 or CN82_RS11560 or CN82_RS11555 or (CN82_RS04975 or CN82_RS07075 or CN82_RS11570 or CN82_RS09895 or CN82_RS14015)

58. Glycerol Transport via Channel (GLYCt)
   Glycerol [cytosol] <=> Glycerol [extracellular space]
   Genes: CN82_RS13315

59. Glycyl-L-glutamine transport via ABC system (GLYGLNabc)
   ATP [cytosol] + Glycyl-L-glutamine [extracellular space] + H2O [cytosol] => ADP [cytosol] + Glycyl-L-glutamine [cytosol] + H+ [cytosol] + phosphate [cytosol]
   Genes: CN82_RS11550 or CN82_RS11560 or CN82_RS11555 or (CN82_RS14015 or CN82_RS11570 or CN82_RS09895 or CN82_RS04975 or CN82_RS07075)

60. Glycyl-L-glutamate transport via ABC system (GLYGLUabc)
   ATP [cytosol] + Glycyl-L-glutamate [extracellular space] + H2O [cytosol] => ADP [cytosol] + Glycyl-L-glutamate [cytosol] + H+ [cytosol] + phosphate [cytosol]
   Genes: CN82_RS11550 or CN82_RS11560 or CN82_RS11555 or (CN82_RS14015 or CN82_RS11570 or CN82_RS09895 or CN82_RS04975 or CN82_RS07075)

61. Transport of Glycylleucine by the Apical Pept1 Amino Acid Transporters (GLYLEUPEPT1tc)
   Glycylleucine [extracellular space] + H+ [extracellular space] => Glycylleucine [cytosol] + H+ [cytosol]
   Genes: CN82_RS11550 or CN82_RS11560 or CN82_RS11555 or (CN82_RS04975 or CN82_RS07075 or CN82_RS14015 or CN82_RS11570 or CN82_RS09895)

62. Glycyl-L-methionine transport via ABC system (GLYMETabc)
   ATP [cytosol] + Glycyl-L-methionine [extracellular space] + H2O [cytosol] => ADP [cytosol] + Glycyl-L-methionine [cytosol] + H+ [cytosol] + phosphate [cytosol]
   Genes: CN82_RS11550 or CN82_RS11560 or CN82_RS11555 or (CN82_RS04975 or CN82_RS07075 or CN82_RS11570 or CN82_RS09895 or CN82_RS14015)

63. Glycyl-L-phenylalanine transport via ABC system (GLYPHEabc)
   ATP [cytosol] + Glycylphenylalanine [extracellular space] + H2O [cytosol] => ADP [cytosol] + Glycylphenylalanine [cytosol] + H+ [cytosol] + phosphate [cytosol]
   Genes: CN82_RS11550 or CN82_RS11560 or CN82_RS11555 or (CN82_RS09895 or CN82_RS11570 or CN82_RS14015 or CN82_RS07075 or CN82_RS04975)

64. Glycyl-L-proline transport via ABC system (GLYPROabc)
   ATP [cytosol] + Glycylproline [extracellular space] + H2O [cytosol] => ADP [cytosol] + Glycylproline [cytosol] + H+ [cytosol] + phosphate [cytosol]
   Genes: CN82_RS11550 or CN82_RS11560 or CN82_RS11555 or (CN82_RS04975 or CN82_RS07075 or CN82_RS11570 or CN82_RS09895 or CN82_RS14015)

65. Glycyl-L-tyrosine transport via ABC system (GLYTYRabc)
   ATP [cytosol] + Glycyl-L-tyrosine [extracellular space] + H2O [cytosol] => ADP [cytosol] + Glycyl-L-tyrosine [cytosol] + H+ [cytosol] + phosphate [cytosol]
   Genes: CN82_RS11550 or CN82_RS11560 or CN82_RS11555 or (CN82_RS07075 or CN82_RS04975 or CN82_RS14015 or CN82_RS09895 or CN82_RS11570)

66. H2O Transport via Diffusion (H2Ot)
   H2O [extracellular space] <=> H2O [cytosol]

67. h2s transport (diffusion) (H2St)
   Hydrogen sulfide [extracellular space] <=> Hydrogen sulfide [cytosol]

68. Heme transport via ABC system (HEMEti), EC 3.6.3.41
   ATP [cytosol] + H2O [cytosol] + Protoheme [extracellular space] => ADP [cytosol] + H+ [cytosol] + Protoheme [cytosol] + phosphate [cytosol]

69. Mercury (Hg+2) ABC transporter (HG2abc)
   ATP [cytosol] + H2O [cytosol] + Hg2+ [cytosol] => ADP [cytosol] + H+ [cytosol] + Hg2+ [extracellular space] + phosphate [cytosol]
   Genes: CN82_RS06510 or CN82_RS12910

70. L-histidine reversible transport via proton symport (HISt2r)
   H+ [extracellular space] + L-histidine [extracellular space] <=> H+ [cytosol] + L-histidine [cytosol]

71. Hydroxymethylpyrimidine transport via ABC (HMPyrABC)
   4-Amino-5-hydroxymethyl-2-methylpyrimidine [extracellular space] + ATP [cytosol] + H2O [cytosol] => 4-Amino-5-hydroxymethyl-2-methylpyrimidine [cytosol] + ADP [cytosol] + H+ [cytosol] + phosphate [cytosol]
   Genes: 1069628.3.693_26.peg or 1069628.3.694_29.peg or 1069628.3.695_28.peg

72. L-isoleucine transport via ABC system (ILEabc)
   ATP [cytosol] + H2O [cytosol] + L-isoleucine [extracellular space] => ADP [cytosol] + H+ [cytosol] + L-isoleucine [cytosol] + phosphate [cytosol]
   Genes: 1069628.3.720_22.peg or 1069628.3.722_23.peg or 1069628.3.723_26.peg or 1069628.3.724_25.peg or 1069628.3.725_24.peg

73. Transport of L-Isoleucine  via Diffusion (ILEtec)
   L-isoleucine [extracellular space] <=> L-isoleucine [cytosol]
   Genes: 1069628.3.143_29.peg

74. L isoleucine transport in via proton symport (ILEt2)
   H+ [extracellular space] + L-isoleucine [extracellular space] => H+ [cytosol] + L-isoleucine [cytosol]
   Genes: CN82_RS06060

75. Transport of L-Isoleucine  via Sodium Symport (ILEt4)
   L-isoleucine [extracellular space] + Sodium [extracellular space] => L-isoleucine [cytosol] + Sodium [cytosol]
   Genes: 1069628.3.604_27.peg

76. Inulin import through ABC transport system (INULINabc)
   ATP [cytosol] + H2O [cytosol] + Chicory inulin [extracellular space] => ADP [cytosol] + H+ [cytosol] + Chicory inulin [cytosol] + phosphate [cytosol]

77. Lactose transport via PEP:Pyr PTS (LACpts), EC 2.8.3.1
   Lactose [extracellular space] + Phosphoenolpyruvate [cytosol] => Lactose 6-phosphate [cytosol] + Pyruvate [cytosol]
   Genes: (CN82_RS05445 or CN82_RS08580) or (CN82_RS05435 or CN82_RS08585) or (CN82_RS05445 or CN82_RS08580)

78. L-leucine transport via ABC system (LEUabc)
   ATP [cytosol] + H2O [cytosol] + L-leucine [extracellular space] => ADP [cytosol] + H+ [cytosol] + L-leucine [cytosol] + phosphate [cytosol]
   Genes: 1069628.3.720_22.peg or 1069628.3.722_23.peg or 1069628.3.723_26.peg or 1069628.3.724_25.peg or 1069628.3.725_24.peg

79. L-leucine reversible transport via proton symport (LEUt2r)
   H+ [extracellular space] + L-leucine [extracellular space] <=> H+ [cytosol] + L-leucine [cytosol]
   Genes: CN82_RS06060

80. Transport of L-Leucine via Sodium Symport (LEUt4)
   L-leucine [extracellular space] + Sodium [extracellular space] => L-leucine [cytosol] + Sodium [cytosol]
   Genes: 1069628.3.604_27.peg

81. L-lysine reversible transport via proton symport (LYSt2r)
   H+ [extracellular space] + L-lysine [extracellular space] <=> H+ [cytosol] + L-lysine [cytosol]
   Genes: 1069628.3.440_23.peg or 1069628.3.441_27.peg

82. L-Lactate Reversible Transport via Proton Symport (L_LACt2r)
   H+ [extracellular space] + L-lactate [extracellular space] <=> H+ [cytosol] + L-lactate [cytosol]

83. maltohexaose transport via ABC system (MALTHXabc)
   ATP [cytosol] + H2O [cytosol] + Maltohexaose [extracellular space] => ADP [cytosol] + H+ [cytosol] + Maltohexaose [cytosol] + phosphate [cytosol]
   Genes: CN82_RS12950 or CN82_RS12955 or CN82_RS12945

84. Maltotriose transport via ABC system (MALTTRabc), EC 3.6.3
   ATP [cytosol] + H2O [cytosol] + maltotriose [extracellular space] => ADP [cytosol] + H+ [cytosol] + maltotriose [cytosol] + phosphate [cytosol]
   Genes: CN82_RS12950 and CN82_RS12945 and unknown gene and CN82_RS12955

85. maltose transport via ABC system (MALTabc), EC 3.6.3.19
   ATP [cytosol] + H2O [cytosol] + Maltose [extracellular space] => ADP [cytosol] + H+ [cytosol] + Maltose [cytosol] + phosphate [cytosol]
   Genes: ((CN82_RS11595 or CN82_RS03650) and (CN82_RS11135 or CN82_RS11590) and CN82_RS11600) or CN82_RS10170 or (CN82_RS12955 and CN82_RS12945 and CN82_RS12950)

86. maltose transport via PEP:Pyr PTS (MALTpts)
   Maltose [extracellular space] + Phosphoenolpyruvate [cytosol] => Maltose 6-phosphate [cytosol] + Pyruvate [cytosol]
   Genes: CN82_RS08540 and unknown gene and CN82_RS06635 and CN82_RS06635

87. mannotriose transport via ABC transporter (MANTRabc)
   ATP [cytosol] + H2O [cytosol] + mannotriose (beta-1,4) [extracellular space] => ADP [cytosol] + H+ [cytosol] + mannotriose (beta-1,4) [cytosol] + phosphate [cytosol]

88. D-mannose transport via PEP:Pyr PTS (MANpts)
   D-Mannose [extracellular space] + Phosphoenolpyruvate [cytosol] => D-Mannose 6-phosphate [cytosol] + Pyruvate [cytosol]
   Genes: (CN82_RS13215 or CN82_RS04610) or (CN82_RS04620 and (CN82_RS04615 or CN82_RS13220) and unknown gene and CN82_RS04620 and CN82_RS08540)

89. L-methionyl-L-alanine transport via ABC system (METALAabc)
   ATP [cytosol] + H2O [cytosol] + L-methionyl-L-alanine [extracellular space] => ADP [cytosol] + H+ [cytosol] + L-methionyl-L-alanine [cytosol] + phosphate [cytosol]
   Genes: CN82_RS11550 or CN82_RS11560 or CN82_RS11555 or (CN82_RS09895 or CN82_RS11570 or CN82_RS14015 or CN82_RS04975 or CN82_RS07075)

90. D-methionine transport via ABC system (METDabc)
   ATP [cytosol] + H2O [cytosol] + D-Methionine [extracellular space] => ADP [cytosol] + H+ [cytosol] + D-Methionine [cytosol] + phosphate [cytosol]
   Genes: CN82_RS04000 and unknown gene and CN82_RS03985

91. L-methionine S-oxide transport via ABC system (METSOX1abc)
   ATP [cytosol] + H2O [cytosol] + L-Methionine Sulfoxide [extracellular space] => ADP [cytosol] + H+ [cytosol] + L-Methionine Sulfoxide [cytosol] + phosphate [cytosol]
   Genes: CN82_RS03985 and unknown gene and CN82_RS04000

92. L-methionine R-oxide transport via ABC system (METSOX2abc)
   ATP [cytosol] + H2O [cytosol] + L-methionine-R-sulfoxide [extracellular space] => ADP [cytosol] + H+ [cytosol] + L-methionine-R-sulfoxide [cytosol] + phosphate [cytosol]
   Genes: unknown gene and CN82_RS04000 and CN82_RS03985

93. L-methionine transport via ABC system (METabc)
   ATP [cytosol] + H2O [cytosol] + L-methionine [extracellular space] => ADP [cytosol] + H+ [cytosol] + L-methionine [cytosol] + phosphate [cytosol]
   Genes: 1069628.3.146_25.peg or 1069628.3.148_23.peg or 1069628.3.149_24.peg or 1069628.3.1859_23.peg or 1069628.3.473_26.peg or 1069628.3.475_27.peg or 1069628.3.476_28.peg or 1069628.3.667_23.peg

94. Menaquinone secretion (menaquinone 7) (MK7te)
   Menaquinone 7 [extracellular space] => Menaquinone 7 [cytosol]

95. mannitol transport via PEP:Pyr PTS (MNLpts)
   D-Mannitol [extracellular space] + Phosphoenolpyruvate [cytosol] => D-Mannitol 1-phosphate [cytosol] + Pyruvate [cytosol]
   Genes: unknown gene and CN82_RS08540 and unknown genes

96. manganese transport via ABC system (MNabc), EC 3.6.3.35
   ATP [cytosol] + H2O [cytosol] + Mn2+ [extracellular space] => ADP [cytosol] + H+ [cytosol] + Mn2+ [cytosol] + phosphate [cytosol]
   Genes: CN82_RS10485 and CN82_RS10490 and unknown gene and CN82_RS10480

97. Nicotinic acid transport in via ABC transporter (NACabc)
   ATP [cytosol] + H2O [cytosol] + Nicotinate [extracellular space] => ADP [cytosol] + H+ [cytosol] + Nicotinate [cytosol] + phosphate [cytosol]
   Genes: 1069628.3.1168.peg

98. Sodium Proton Antiporter (H:Na Is 1:1) (NAt3_1)
   H+ [extracellular space] + Sodium [cytosol] <=> H+ [cytosol] + Sodium [extracellular space]
   Genes: CN82_RS06195 or (CN82_RS06195 and unknown gene)

99. Nicotinamide transport by proton symport reversible (NCAMt2r)
   H+ [cytosol] + Nicotinamide [cytosol] <=> H+ [extracellular space] + Nicotinamide [extracellular space]

100. Transport of Ammonium ion (NH4tb), EC 3.2.1.18
   Ammonium [extracellular space] <=> Ammonium [cytosol]

101. NMN permease (NMNP)
   NMN [extracellular space] => NMN [cytosol]
   Genes: 1069628.3.1731_8.peg

102. O2 transport in via diffusion (O2t5i)
   O2 [extracellular space] => O2 [cytosol]

103. Lead (Pb+2) ABC transporter (PBt)
   ATP [cytosol] + H2O [cytosol] + Lead [cytosol] => ADP [cytosol] + H+ [cytosol] + Lead [extracellular space] + phosphate [cytosol]
   Genes: CN82_RS12910 or CN82_RS06510

104. phosphate transport via ABC system (PIabc), EC 3.6.3.27
   ATP [cytosol] + H2O [cytosol] + phosphate [extracellular space] => ADP [cytosol] + H+ [cytosol] + 2 phosphate [cytosol]
   Genes: (CN82_RS09330 or CN82_RS12835) and (CN82_RS09320 or CN82_RS12845 or CN82_RS09315) and (CN82_RS09325 or CN82_RS12840) and (CN82_RS09335 or CN82_RS12830)

105. PIt7ir
   3 Sodium [extracellular space] + phosphate [extracellular space] => 3 Sodium [cytosol] + phosphate [cytosol]
   Genes: CN82_RS05520

106. Pantothenate transport via ECF transporter (PNTOabc)
   ATP [cytosol] + H2O [cytosol] + (R)-Pantothenate [extracellular space] => ADP [cytosol] + H+ [cytosol] + phosphate [cytosol] + (R)-Pantothenate [cytosol]

107. L-proline transport via ABC system (PROabc)
   ATP [cytosol] + H2O [cytosol] + L-proline [extracellular space] => ADP [cytosol] + H+ [cytosol] + phosphate [cytosol] + L-proline [cytosol]
   Genes: CN82_RS11410 or CN82_RS11405

108. Putrescine-ABC transport (PTRCabc), EC 3.6.3.31
   ATP [cytosol] + H2O [cytosol] + Putrescine [extracellular space] => ADP [cytosol] + H+ [cytosol] + phosphate [cytosol] + Putrescine [cytosol]
   Genes: CN82_RS09275 and unknown gene and CN82_RS09265 and CN82_RS09280 and CN82_RS09270 and unknown genes

109. Pyridoxine transport via ECF transporter (PYDXNabc)
   ATP [cytosol] + H2O [cytosol] + Pyridoxine [extracellular space] => ADP [cytosol] + H+ [cytosol] + phosphate [cytosol] + Pyridoxine [cytosol]
   Genes: 1069628.3.1483_18.peg

110. Ubiquinone-8 uptake via ABC transporter (Q8abc)
   ATP [cytosol] + H2O [cytosol] + Ubiquinone-8 [extracellular space] => ADP [cytosol] + H+ [cytosol] + phosphate [cytosol] + Ubiquinone-8 [cytosol]

111. raffinose transport via ABC system (import) (RAFFabc)
   ATP [cytosol] + H2O [cytosol] + Raffinose [extracellular space] => ADP [cytosol] + H+ [cytosol] + phosphate [cytosol] + Raffinose [cytosol]

112. riboflavin transport in via proton symport reversible (RIBFLVt2r)
   H+ [extracellular space] + Riboflavin [extracellular space] <=> H+ [cytosol] + Riboflavin [cytosol]
   Genes: CN82_RS05490

113. salicin transport via PEP:Pyr PTS (SALCpts)
   Phosphoenolpyruvate [cytosol] + Salicin [extracellular space] => Pyruvate [cytosol] + Salicin 6-phosphate [cytosol]
   Genes: CN82_RS05855 and CN82_RS05855 and CN82_RS05855 and unknown gene and CN82_RS08540

114. D sorbitol transport via PEPPyr PTS (SBTpts)
   Phosphoenolpyruvate [cytosol] + D-glucitol [extracellular space] => Pyruvate [cytosol] + D-Sorbitol 6-phosphate [cytosol]
   Genes: unknown genes and CN82_RS08540 and unknown genes

115. sulfate transport in via proton symport (SO4t2)
   H+ [extracellular space] + sulfate [extracellular space] <=> H+ [cytosol] + sulfate [cytosol]

116. spermidine transport via ABC system (SPMDabc), EC 3.6.3.31
   ATP [cytosol] + H2O [cytosol] + Spermidine [extracellular space] => ADP [cytosol] + H+ [cytosol] + phosphate [cytosol] + Spermidine [cytosol]
   Genes: unknown genes and CN82_RS09270 and CN82_RS09280 and unknown gene and CN82_RS09265 and CN82_RS09275

117. stachyose transport via ABC system (import) (STYSabc)
   ATP [cytosol] + H2O [cytosol] + Stachyose [extracellular space] => ADP [cytosol] + H+ [cytosol] + phosphate [cytosol] + Stachyose [cytosol]

118. succinate transport via proton symport (SUCCt2r)
   H+ [extracellular space] + Succinate [extracellular space] <=> H+ [cytosol] + Succinate [cytosol]

119. sucrose transport via PEP:Pyr PTS (SUCpts), EC 2.7.1.69
   Phosphoenolpyruvate [cytosol] + Sucrose [extracellular space] => Pyruvate [cytosol] + Sucrose 6-phosphate [cytosol]
   Genes: CN82_RS10840 and CN82_RS10840 and CN82_RS08540 and unknown gene

120. thiamine transport via ABC system (THMabc)
   ATP [cytosol] + H2O [cytosol] + Thiamin [extracellular space] => ADP [cytosol] + H+ [cytosol] + phosphate [cytosol] + Thiamin [cytosol]
   Genes: 1069628.3.2105_25.peg or 1069628.3.2106_43.peg or 1069628.3.2107_44.peg

121. L-threonine reversible transport via proton symport (THRt2r)
   H+ [extracellular space] + L-threonine [extracellular space] <=> H+ [cytosol] + L-threonine [cytosol]

122. Trimethylamine N-oxide transport via proton symport, reversible (TMAOt2r)
   H+ [extracellular space] + Trimethylamine N-oxide [extracellular space] <=> H+ [cytosol] + Trimethylamine N-oxide [cytosol]

123. Trimethylamine transport via proton symport, reversible (TMAt2r)
   H+ [extracellular space] + trimethylamine [extracellular space] <=> H+ [cytosol] + trimethylamine [cytosol]

124. trehalose transport via PEP:Pyr PTS (TREpts), EC 2.7.1.69
   Phosphoenolpyruvate [cytosol] + Trehalose [extracellular space] => Pyruvate [cytosol] + alpha,alpha-Trehalose 6-phosphate [cytosol]
   Genes: CN82_RS11520 and CN82_RS08540 and unknown gene and CN82_RS11520

125. uracil transport in via proton symport (URAt2)
   H+ [extracellular space] + uracil [extracellular space] => H+ [cytosol] + uracil [cytosol]
   Genes: CN82_RS09015

126. L-valine transport via ABC system (VALabc)
   ATP [cytosol] + H2O [cytosol] + L-valine [extracellular space] => ADP [cytosol] + H+ [cytosol] + phosphate [cytosol] + L-valine [cytosol]
   Genes: 1069628.3.720_22.peg or 1069628.3.722_23.peg or 1069628.3.723_26.peg or 1069628.3.724_25.peg or 1069628.3.725_24.peg

127. L-Valine Transport via Diffusion (Extracellular to Cytosol) (VALtec)
   L-valine [extracellular space] <=> L-valine [cytosol]
   Genes: 1069628.3.143_29.peg

128. L valine transport in via proton symport (VALt2)
   H+ [extracellular space] + L-valine [extracellular space] => H+ [cytosol] + L-valine [cytosol]
   Genes: CN82_RS06060

129. L-Valine Transport in via Sodium Symport (VALt4)
   Sodium [extracellular space] + L-valine [extracellular space] => Sodium [cytosol] + L-valine [cytosol]
   Genes: 1069628.3.604_27.peg

130. xanthine transport in via proton symport (XANt2)
   H+ [extracellular space] + Xanthine [extracellular space] => H+ [cytosol] + Xanthine [cytosol]
   Genes: 1069628.3.1719.peg

131. D-xylose transport via ABC system (XYLabc)
   ATP [cytosol] + H2O [cytosol] + aldehydo-D-xylose [extracellular space] => ADP [cytosol] + H+ [cytosol] + phosphate [cytosol] + aldehydo-D-xylose [cytosol]

132. Free Diffusion (r1421)
   formaldehyde [extracellular space] <=> formaldehyde [cytosol]

133. Major Facilitator(MFS) TCDB:2.A.1.14.6 (r2137)
   Chloride [extracellular space] <=> Chloride [cytosol]

134. Copper transport via ABC system (Cuabc), EC 3.6.3.4
   ATP [cytosol] + Cu2+ [extracellular space] + H2O [cytosol] => ADP [cytosol] + Cu2+ [cytosol] + H+ [cytosol] + phosphate [cytosol]
   Genes: CN82_RS12910 or CN82_RS06510

135. Copper export via ATPase (Cut1), EC 3.6.3, 3.6.3.4
   ATP [cytosol] + Cu2+ [cytosol] + H2O [cytosol] => ADP [cytosol] + Cu2+ [extracellular space] + H+ [cytosol] + phosphate [cytosol]
   Genes: CN82_RS06510 or CN82_RS12910

136. magnesium transport via ABC system (MG2abc), EC 3.6.3.2
   ATP [cytosol] + H2O [cytosol] + magnesium [extracellular space] => ADP [cytosol] + H+ [cytosol] + magnesium [cytosol] + phosphate [cytosol]

137. magnesium transport in/out via permease (no H+) (MGt5)
   magnesium [cytosol] <=> magnesium [extracellular space]
   Genes: CN82_RS10990 or CN82_RS04105

Genes: CN82_RS0103030, CN82_RS08540, CN82_RS11550, CN82_RS11560, CN82_RS11555, CN82_RS07075, CN82_RS04975, CN82_RS14015, CN82_RS11570, CN82_RS09895, CN82_RS05855, CN82_RS11600, CN82_RS11135, CN82_RS11590, CN82_RS11595, CN82_RS03650, CN82_RS10170, 1069628.3.792_30.peg, 1069628.3.754_16.peg, CN82_RS12910, CN82_RS06510, CN82_RS11390, CN82_RS12445, CN82_RS04765, CN82_RS05425, CN82_RS04460, CN82_RS12455, CN82_RS04755, CN82_RS04450, CN82_RS04455, CN82_RS04745, CN82_RS12450, CN82_RS04105, CN82_RS10990, 1069628.3.145_19.peg, 1069628.3.597_19.peg, 1069628.3.814_23.peg, 1069628.3.815_24.peg, 1069628.3.816_25.peg, 1069628.3.2128_27.peg, CN82_RS07190, CN82_RS10330, CN82_RS06635, CN82_RS11410, CN82_RS11405, CN82_RS13315, 1069628.3.693_26.peg, 1069628.3.694_29.peg, 1069628.3.695_28.peg, 1069628.3.720_22.peg, 1069628.3.722_23.peg, 1069628.3.723_26.peg, 1069628.3.724_25.peg, 1069628.3.725_24.peg, CN82_RS06060, 1069628.3.604_27.peg, 1069628.3.143_29.peg, CN82_RS03590, CN82_RS05450, CN82_RS03595, CN82_RS05455, CN82_RS05445, CN82_RS08580, CN82_RS05435, CN82_RS08585, 1069628.3.440_23.peg, 1069628.3.441_27.peg, CN82_RS12950, CN82_RS12955, CN82_RS12945, CN82_RS13215, CN82_RS04610, CN82_RS04620, CN82_RS04615, CN82_RS13220, CN82_RS04000, CN82_RS03985, 1069628.3.146_25.peg, 1069628.3.148_23.peg, 1069628.3.149_24.peg, 1069628.3.1859_23.peg, 1069628.3.473_26.peg, 1069628.3.475_27.peg, 1069628.3.476_28.peg, 1069628.3.667_23.peg, CN82_RS10485, CN82_RS10490, CN82_RS10480, 1069628.3.1168.peg, CN82_RS06195, 1069628.3.1731_8.peg, CN82_RS09330, CN82_RS12835, CN82_RS09320, CN82_RS12845, CN82_RS09315, CN82_RS09325, CN82_RS12840, CN82_RS09335, CN82_RS12830, CN82_RS05520, CN82_RS09275, CN82_RS09265, CN82_RS09280, CN82_RS09270, 1069628.3.1483_18.peg, CN82_RS05490, CN82_RS10840, 1069628.3.2105_25.peg, 1069628.3.2106_43.peg, 1069628.3.2107_44.peg, CN82_RS11520, CN82_RS09015, 1069628.3.1719.peg, CN82_RS13260, CN82_RS13255, 1069628.3.2054.peg